One subsystem of reduced_model_S10 (LewisLabUCSD/iCHO3K), a genome-scale metabolic model of an organism or community that the file does not name: 24 reactions and 25 genes.

1. Transport reaction
   chitobiose [extracellular space] => chitobiose [lysosome]

2. beta-N-acetylhexosaminidase, EC 3.2.1.52
   chitobiose + h2o => 2 n-acetyl-d-glucosamine  (lysosome)
   Genes: (Hexa and LOC100756663) or (Hexa and LOC100766960) or (Hexa and LOC100756951)

3. N-acetylgalactosamine kinase, EC 2.7.1.157, 2.7.1.162
   atp c10h12n5o13p3 + n-acetyl-d-galactosamine => H+ + adp c10h12n5o10p2 + n-acetyl-d-galactosamine 1-phosphate  (cytosol)
   Genes: Galk2

4. UDP-N-acetylgalactosamine diphosphorylase, EC 2.7.7.83
   H+ + Uridine 5'-triphosphate + n-acetyl-d-galactosamine 1-phosphate => diphosphate + udp-n-acetyl-d-galactosamine  (cytosol)
   Genes: Uap1 or Uap1l1

5. UDP-N-acetylglucosamine 4-epimerase, EC 5.1.3.2, 5.1.3.7
   udp-n-acetyl-d-glucosamine <=> udp-n-acetyl-d-galactosamine  (cytosol)
   Genes: Gale or LOC100759306

6. N-acetylgalactosamine kinase (ITP)
   itp c10h11n4o14p3 + n-acetyl-d-galactosamine => H+ + idp c10h11n4o11p2 + n-acetyl-d-galactosamine 1-phosphate  (cytosol)
   Genes: Galk2

7. N-acetylglucosamine kinase, EC 2.7.1.59
   atp c10h12n5o13p3 + n-acetyl-d-glucosamine => H+ + adp c10h12n5o10p2 + n-acetyl-d-glucosamine 6-phosphate  (cytosol)
   Genes: Nagk

8. phosphoacetylglucosamine mutase, EC 5.4.2.3
   n-acetyl-d-glucosamine 6-phosphate <=> n-acetyl-d-glucosamine 1-phosphate  (cytosol)
   Genes: Pgm3

9. UDP-N-acetylglucosamine diphosphorylase, EC 2.7.7.23
   H+ + Uridine 5'-triphosphate + n-acetyl-d-glucosamine 1-phosphate => diphosphate + udp-n-acetyl-d-glucosamine  (cytosol)
   Genes: Uap1 or Uap1l1

10. UDP-N-acetyl-D-glucosamine 2-epimerase (Hydrolysis)
   h2o + udp-n-acetyl-d-glucosamine => H+ + udp c9h11n2o12p2 + n-acetyl-d-mannosamine  (cytosol)
   Genes: Gne

11. N-acetyl-D-mannosamine kinase, EC 2.7.1.60
   atp c10h12n5o13p3 + n-acetyl-d-mannosamine => H+ + adp c10h12n5o10p2 + n-acetyl-d-mannosamine 6-phosphate  (cytosol)
   Genes: Gne or Nagk

12. N-Acetylneuraminate 9-phosphate pyruvate-lyase (pyruvate-phosphorylating), EC 2.5.1.57
   h2o + phosphoenolpyruvate + n-acetyl-d-mannosamine 6-phosphate => phosphate + n-acetylneuraminate 9-phosphate  (cytosol)
   Genes: Nans

13. N-Acetylneuraminate 9-phosphate phosphohydrolase, EC 3.1.3.29
   h2o + n-acetylneuraminate 9-phosphate => phosphate + n-acetylneuraminate  (cytosol)
   Genes: Nanp

14. CMP sialic acid synthase
   ctp c9h12n3o14p3 + n-acetylneuraminate => diphosphate + cmp-n-acetylneuraminate  (cytosol)
   Genes: Cmas

15. N-Acetylneuraminate 9-phosphate pyruvate-lyase (pyruvate-phosphorylating)
   h2o + phosphoenolpyruvate + d-mannose 6-phosphate => phosphate + 2-keto-3-deoxy-d-glycero-d-galactononic acid 9-phosphate  (cytosol)
   Genes: Nans

16. 2-keto-3deoxy-D-glycero-D-galactononic acid phosphohydrolase
   h2o + 2-keto-3-deoxy-d-glycero-d-galactononic acid 9-phosphate => phosphate + 2-keto-3-deoxy-d-glycero-d-galactononic acid  (cytosol)

17. CMP sialic acid synthase, nuclear, EC 2.7.7.43
   n-acetylneuraminate + ctp c9h12n3o14p3 => diphosphate + cmp-n-acetylneuraminate  (nucleus)
   Genes: Cmas

18. hexokinase (D-glucosamine:ATP), EC 2.7.1.1, 2.7.1.8
   atp c10h12n5o13p3 + d-glucosamine => H+ + adp c10h12n5o10p2 + d-glucosamine 6-phosphate  (cytosol)
   Genes: Gck or Hk1 or Hk2 or Hk3 or Hkdc1

19. N-acetylglucosamine-6-phosphate synthase
   acetyl-coa + d-glucosamine 6-phosphate => H+ + CoA + n-acetyl-d-glucosamine 6-phosphate  (cytosol)
   Genes: Gnpnat1

20. glucosamine-6-phosphate deaminase, EC 3.5.99.6
   h2o + d-glucosamine 6-phosphate => ammonium + d-fructose 6-phosphate  (cytosol)
   Genes: Gnpda2 or Gnpda1

21. UDP-D-Glucuronate Carboxy-Lyase (UDP-D-Xylose-Forming)
   H+ + udp-d-glucuronate => co2 + udp-d-xylose  (endoplasmic reticulum)
   Genes: Uxs1

22. Glycolysis / Glyconeogenesis EC:2.7.1.1
   itp c10h11n4o14p3 + d-glucosamine => H+ + idp c10h11n4o11p2 + d-glucosamine 6-phosphate  (cytosol)
   Genes: Hk1 or Hk2 or Hk3

23. Glycolysis / Glyconeogenesis EC:2.7.1.1
   datp c10h12n5o12p3 + d-glucosamine => H+ + dadp c10h12n5o9p2 + d-glucosamine 6-phosphate  (cytosol)
   Genes: Hk1 or Hk2 or Hk3

24. GDP-L-fucose:NADP+ 4-oxidoreductase (3,5-epimerizing) Fructose and mannose metabolism EC:1.1.1.271
   H+ + NADH + gdp-4-dehydro-6-deoxy-d-mannose => NAD+ + gdp-l-fucose  (cytosol)
   Genes: Gfus

Subsystem: AMINOSUGAR METABOLISM